BbigeminaBOND (maureencarey/paradigm): Amino Acid Metabolism
Organism: an organism or community that the file does not name
3 reactions.
The model file names no subsystems; reactions are grouped by the subsystem or pathway that their identifiers have in BiGG, VMH, KEGG or MetaCyc, so a group may be only a fragment of its pathway.

1. Citramalate synthase (CITMS)
   Acetyl-CoA + H2O + Pyruvate -> Citramalate + CoA + H+  (cytosol)

2. Citramalate dehydratase (CITCIa)
   Citramalate -> Citraconate + H2O  (cytosol)

3. 3-methylmalate hydratase (CITCIb), EC 4.2.1.35
   Citraconate + H2O -> D-erythro-3-Methylmalate  (cytosol)